One subsystem of Bacteroides_massiliensis_B846dnLKV334 (opencobra/cobratoolbox), a genome-scale metabolic model of Phocaeicola massiliensis: 19 reactions and 22 genes.

- Citrate <-> Isocitrate in the cytosol. Aconitase (EC 4.2.1.3), encoded by 1121098.3.peg.2302.
- cis-Aconitate + H2O <-> Isocitrate in the cytosol. aconitase (half-reaction B, Isocitrate hydro-lyase) (EC 4.2.1.3), encoded by g.29559.CDS.2654 and unknown gene.
- Isocitrate + NADP+ -> 2-Oxoglutarate + CO2 + NADPH in the cytosol. Isocitrate Dehydrogenase (NADP), encoded by 1121098.3.peg.2301.
- CO2 + Reduced ferredoxin + Succinyl-CoA <-> 2-Oxoglutarate + CoA + Oxidized ferredoxin + H+ in the cytosol. 2-oxoglutarate synthase (rev), encoded by 1121098.3.peg.3457 or 1121098.3.peg.3458 or 1121098.3.peg.365 or 1121098.3.peg.366 or 1121098.3.peg.368 or 1121098.3.peg.369.
- Citrate <-> cis-Aconitate + H2O in the cytosol. aconitase (half-reaction A, Citrate hydro-lyase) (EC 4.2.1.3), encoded by unknown gene and g.29559.CDS.2654.
- Citrate + CoA + H+ <-> Acetyl-CoA + H2O + Oxaloacetate in the cytosol. Oxaloacetate synthase, reversible, encoded by 1121098.3.peg.2300.
- (S)-malate(2-) + NAD+ <-> H+ + NADH + Oxaloacetate in the cytosol. Malate Dehydrogenase (EC 1.1.1.299, 1.1.1.37), encoded by 1121098.3.peg.140 or 1121098.3.peg.2451.
- ITP(3-) + Oxaloacetate -> CO2 + IDP(3-) + Phosphoenolpyruvate in the cytosol. ITP oxaloacetate carboxy lyase adding ITP phosphoenolpyruvate forming, irreversible, encoded by g.29559.CDS.255.
- ATP + Oxaloacetate <-> ADP + CO2 + Phosphoenolpyruvate in the cytosol. phosphoenolpyruvate carboxykinase, encoded by 1121098.3.peg.3455.
- ATP + Bicarbonate + pyruvate -> ADP + H+ + Oxaloacetate + phosphate in the cytosol. pyruvate carboxylase (EC 6.4.1.1), encoded by g.29559.CDS.1053 or g.29559.CDS.2258.
- FADH2 + Ubiquinone-8 <-> FAD + Ubiquinol-8 in the cytosol. succinate dehyrdogenase, encoded by g.29559.CDS.3214 and g.29559.CDS.3783.
- Fumarate + Menaquinol 8 -> Menaquinone 8 + Succinate in the cytosol. fumarate reductase, encoded by 1121098.3.peg.3953 and 1121098.3.peg.3954 and 1121098.3.peg.3955.
- Menaquinone 8 + Succinate -> Fumarate + Menaquinol 8 in the cytosol. succinate dehydrogenase (irreversible) (menaquinone8), encoded by 1121098.3.peg.3953 and 1121098.3.peg.3954 and 1121098.3.peg.3955.
- 2-Demethylmenaquinol 8 + Fumarate -> 2-Demethylmenaquinone 8 + Succinate in the cytosol. fumarate reductase (EC 1.3.99.1), encoded by 1121098.3.peg.3953 and 1121098.3.peg.3954 and 1121098.3.peg.3955.
- FAD + Succinate <-> FADH2 + Fumarate in the cytosol. succinate dehydrogenase (EC 1.3.5.1), encoded by g.29559.CDS.3783 and g.29559.CDS.3214 and unknown gene.
- Fumarate + Ubiquinol-8 -> Ubiquinone-8 + Succinate in the cytosol. fumarate reductase, no gene assigned.
- Ubiquinone-8 + Succinate -> Fumarate + Ubiquinol-8 in the cytosol. succinate dehydrogenase (irreversible), encoded by 1121098.3.peg.3953 and 1121098.3.peg.3954 and 1121098.3.peg.3955.
- Fumarate + H2O <-> (S)-malate(2-) in the cytosol. Fumarase (EC 4.2.1.2), encoded by 1121098.3.peg.10.
- ATP + CoA + Succinate <-> ADP + phosphate + Succinyl-CoA in the cytosol. succinyl-CoA synthetase (ADP-forming) (EC 6.2.1.5), no gene assigned.

Subsystem: Citric acid cycle